De Novo Triacylglycerol Biosynthesis TG(10:0/17:0/i-24:0) (SMP0101358, PW102398)

Organism: Mus musculus
Category: Metabolic

Description:
A triglyceride (TG, triacylglycerol, TAG, or triacylglyceride) is an ester derived from glycerol and three fatty acids. Triglycerides are the main constituents of body fat in humans and other animals, as well as vegetable fat. They are also present in the blood to enable the bidirectional transference of adipose fat and blood glucose from the liver, and are a major component of human skin oils (Wikipedia). De novo biosynthesis of triglycerides is also known as the phosphatidic acid pathway, and it is mainly associated with the liver and adipose tissue. All membrane-localized enzymes are coloured dark green in the image. First, dihydroxyacetone phosphate (or glycerone phosphate) from glycolysis is used by the cytosolic enzyme glycerol-3-phosphate dehydrogenase [NAD(+)] to synthesize sn-glycerol 3-phosphate. Second, the mitochondrial outer membrane enzyme glycerol-3-phosphate acyltransferase esterifies an acyl-group to the sn-1 position of sn-glycerol 3-phosphate to form 1-acyl-sn-glycerol 3-phosphate (lysophosphatidic acid or LPA). The next three steps are localized to the endoplasmic reticulum membrane. The enzyme 1-acyl-sn-glycerol-3-phosphate acyltransferase converts LPA into phosphatidic acid (1,2-diacyl-sn-glycerol 3-phosphate) by esterifying an acyl-group to the sn-2 position of the glycerol backbone. Next, magnesium-dependent phosphatidate phosphatase catalyzes the conversion of phosphatidic acid into diacylglycerol. Last, the enzyme diacylglycerol O-acyltransferase synthesizes triacylglycerol from diacylglycerol and a fatty acyl-CoA.

Reactions:
1. NADH + Dihydroxyacetone phosphate + Hydrogen Ion => NAD + Glycerol 3-phosphate; catalyst: Glycerol-3-phosphate dehydrogenase [NAD(+)], cytoplasmic (Gpd1)
2. Decanoyl-CoA + Glycerol 3-phosphate => Coenzyme A + LPA(10:0/0:0); catalyst: Glycerol-3-phosphate acyltransferase 1, mitochondrial (Gpam)
3. Transport: LPA(10:0/0:0) [Mitochondrial Outer Membrane] => LPA(10:0/0:0) [Endoplasmic Reticulum Membrane]
4. Heptadecanoyl-CoA + LPA(10:0/0:0) => Coenzyme A + PA(10:0/17:0); catalyst: 1-acyl-sn-glycerol-3-phosphate acyltransferase beta (Agpat2)
5. PA(10:0/17:0) + Water => DG(10:0/17:0/0:0) + Phosphate; catalyst: Phosphatidate phosphatase LPIN1 (Lpin1)
6. DG(10:0/17:0/0:0) + Isotetracosanoyl-CoA => Coenzyme A + TG(10:0/17:0/i-24:0); catalyst: Diacylglycerol O-acyltransferase 1 (Dgat1)

Linked pathways:
Glycolysis via Dihydroxyacetone phosphate

Proteins:
Diacylglycerol O-acyltransferase 1 (Dgat1, Q9Z2A7); Glycerol-3-phosphate acyltransferase 1, mitochondrial (Gpam, Q61586); Phosphatidate phosphatase LPIN1 (Lpin1, Q91ZP3); 1-acyl-sn-glycerol-3-phosphate acyltransferase beta (Agpat2, Q8K3K7); Glycerol-3-phosphate dehydrogenase [NAD(+)], cytoplasmic (Gpd1, P13707)

Metabolites:
Coenzyme A; DG(10:0/17:0/0:0); Decanoyl-CoA; Dihydroxyacetone phosphate; Glycerol 3-phosphate; Heptadecanoyl-CoA; Hydrogen Ion; Isotetracosanoyl-CoA; LPA(10:0/0:0); NAD; NADH; PA(10:0/17:0); Phosphate; TG(10:0/17:0/i-24:0); Water